AGORA2 Streptococcus pneumoniae EU NP02: NAD metabolism
Organism: Streptococcus pneumoniae EU NP02
11 reactions and 9 genes.

1. NAD Kinase (NADK), EC 2.7.1.23
   ATP + NAD+ → ADP + H+ + NADP+  (cytosol)
   Genes: CN67_RS10065
   Rhea 18632; KEGG R00104; MetaNetX MNXR101882

2. NAD kinase (dTTP) (NADK2), EC 2.7.1.23
   dTTP + NAD+ → dTDP + H+ + NADP+  (cytosol)
   Genes: CN67_RS10065
   MetaNetX MNXR94325

3. Nicotinate-Nucleotide Diphosphorylase (Carboxylating) (NNDPR), EC 2.4.2.19
   2 H+ + 5-Phospho-alpha-D-ribose 1-diphosphate + quinolinate(2-) → CO2 + Nicotinate D-ribonucleotide + Diphosphate  (cytosol)
   Genes: 760878.3.1953.peg
   Rhea 12736; KEGG R03348; MetaNetX MNXR101980

4. Nicotinate-Nucleotide Adenylyltransferase (NNATr), EC 2.7.7.1, 2.7.7.18
   ATP + H+ + Nicotinate D-ribonucleotide → Deamino-NAD+ + Diphosphate  (cytosol)
   Genes: 760878.3.863_4.peg
   Rhea 22863; KEGG R03005; MetaNetX MNXR101978

5. NAD synthase (nh3) (NADS1), EC 6.3.1.5, 6.3.5.1
   ATP + Deamino-NAD+ + Ammonium → AMP + H+ + NAD+ + Diphosphate  (cytosol)
   Genes: 760878.3.1732.peg
   Rhea 21191; KEGG R00189; MetaNetX MNXR101897

6. Nicotinate-nucleotide dimethylbenzimidazole phosphoribosyltransferase (NNDMBRT), EC 2.4.2.21
   5,6-Dimethylbenzimidazole + Nicotinate D-ribonucleotide → N1-(5-Phospho-alpha-D-ribosyl)-5,6-dimethylbenzimidazole + H+ + Nicotinate  (cytosol)
   MetaNetX MNXR3837

7. NAPRTase (NAPRT), EC 2.4.2.11
   H+ + Nicotinate + 5-Phospho-alpha-D-ribose 1-diphosphate → Nicotinate D-ribonucleotide + Diphosphate  (cytosol)
   Genes: CN67_RS11440
   MetaNetX MNXR101910

8. nucleotide phosphatase (NP1_r), EC 2.4.2.1
   H+ + Nicotinate + alpha-D-Ribose 1-phosphate ⇌ Nicotinate D-ribonucleoside + phosphate  (cytosol)
   Genes: CN67_RS08815 or CN67_RS08795
   MetaNetX MNXR3856

9. NADH peroxidase (NPR)
   Hydrogen peroxide + H+ + NADH → 2 H2O + NAD+  (cytosol)
   Genes: CN67_RS11645

10. Purine-Nucleoside Phosphorylase (PNP), EC 2.4.2.-, 2.4.2.1
   phosphate + N-Ribosylnicotinamide ⇌ H+ + Nicotinamide + alpha-D-Ribose 1-phosphate  (cytosol)
   Genes: (CN67_RS08815 or CN67_RS08795) or CN67_RS08795
   KEGG R02294; MetaNetX MNXR103048

11. nicotinamidase (NNAM), EC 3.5.1.19
   H2O + Nicotinamide → Nicotinate + Ammonium  (cytosol)
   Genes: CN67_RS08075
   MetaNetX MNXR83458

Genes: CN67_RS10065, 760878.3.1732.peg, CN67_RS11440, CN67_RS08075, 760878.3.863_4.peg, 760878.3.1953.peg, CN67_RS08815, CN67_RS08795, CN67_RS11645